One subsystem of allOutput (diCenzo-GC/S_meliloti_pSymA_swapping), a genome-scale metabolic model of an organism or community that the file does not name: 3 reactions and 3 genes.
The model file names no subsystems; reactions are grouped by the subsystem or pathway that their identifiers have in BiGG, VMH, KEGG or MetaCyc, so a group may be only a fragment of its pathway.

1. hydrogen-sulfide:NADP+ oxidoreductase, EC 1.8.1.2, 1.8.2.2
   3 NADP + 3 H2O + H2S <=> 3 NADPH + 4 H+ + Sulfite  (cytosol)
   Genes: Annotated_BL225C.CDS.8243 and unknown gene

2. Sulfite:oxygen oxidoreductase, EC 1.8.3.1
   H2O + Sulfite + O2 <=> H+ + H2O2 + Sulfate  (cytosol)
   Genes: Annotated_BL225C.CDS.9794

3. adenosine 3',5'-bisphosphate,sulfite:oxidized-thioredoxin oxidoreductase, EC 1.8.4.8
   trdrd + 3-phosphoadenylylsulfate => Sulfite + trdox + Adenosine 3-5-bisphosphate  (cytosol)
   Genes: Annotated_BL225C.CDS.7701 and Annotated_BL225C.CDS.7701

Subsystem: Sulfur metabolism